Path2Models BMID000000142290: One carbon pool by folate
Organism: Deinococcus gobiensis (strain DSM 21396 / JCM 16679 / CGMCC 1.7299 / I-0)
19 reactions and 12 genes.
The model assigns no subsystems; reactions are grouped by the KEGG pathway of their KEGG reaction, so a group may be only a fragment of its pathway. Arrows are two-way because the pipeline did not curate directions.

- H(+) + (6R)-5,10-methylenetetrahydrofolate + dUMP + NADPH <-> dTMP + NADP(+) + (6S)-5,6,7,8-tetrahydrofolate in the intracellular. 5,10-methylenetetrahydrofolate,NADPH:dUMP C-methyltransferase (EC 2.1.1.148), encoded by DGo_CA2416.
- H(+) + (6R)-5,10-methylenetetrahydrofolate + NADPH <-> 5-methyltetrahydrofolate(2-) + NADP(+) in the intracellular. 5-methyltetrahydrofolate:NADP+ oxidoreductase (EC 1.5.1.20, 1.7.99.5), encoded by DGo_CA2127.
- L-methionine zwitterion + (6S)-5,6,7,8-tetrahydrofolate <-> homocysteine zwitterion + 5-methyltetrahydrofolate(2-) in the intracellular. 5-Methyltetrahydrofolate:L-homocysteine S-methyltransferase (EC 2.1.1.13, 2.1.1.14), encoded by DGo_CA2126.
- H(+) + NADH(2-) + (6R)-5,10-methylenetetrahydrofolate <-> 5-methyltetrahydrofolate(2-) + NAD(+) in the intracellular. 5-methyltetrahydrofolate:NAD+ oxidoreductase (EC 1.5.1.20), encoded by DGo_CA2127.
- 2 H(+) + 2 reduced ferredoxin + (6R)-5,10-methylenetetrahydrofolate <-> 2 oxidized ferredoxin + 5-methyltetrahydrofolate(2-) in the intracellular. 5-methyltetrahydrofolate:ferredoxin oxidoreductase (EC 1.5.7.1), encoded by DGo_CA2127.
- (6R)-5,10-methylenetetrahydrofolate + NAD(+) <-> NADH(2-) + (6R)-5,10-methenyltetrahydrofolate in the intracellular. 5,10-methylenetetrahydrofolate:NAD+ oxidoreductase (EC 1.5.1.15, 1.5.1.5), encoded by DGo_CA2299.
- H2O + N(1)-(5-phospho-D-ribosyl)glycinamide(1-) + (6R)-5,10-methenyltetrahydrofolate <-> 2 H(+) + N(2)-formyl-N(1)-(5-phospho-D-ribosyl)glycinamide(2-) + (6S)-5,6,7,8-tetrahydrofolate in the intracellular. R04326 (EC 2.1.2.2), encoded by DGo_CA0959.
- H(+) + N(2)-formyl-N(1)-(5-phospho-D-ribosyl)glycinamide(2-) + (6S)-5,6,7,8-tetrahydrofolate <-> 10-formyltetrahydrofolate(2-) + N(1)-(5-phospho-D-ribosyl)glycinamide(1-) in the intracellular. 10-Formyltetrahydrofolate:5'-phosphoribosylglycinamide formyltransferase (EC 2.1.2.2), encoded by DGo_CA0959 or DGo_CA2298.
- 10-formyltetrahydrofolate(2-) + 5-amino-1-(5-phospho-D-ribosyl)imidazole-4-carboxamide(2-) <-> 5-formamido-1-(5-phospho-D-ribosyl)imidazole-4-carboxamide(2-) + (6S)-5,6,7,8-tetrahydrofolate in the intracellular. 10-Formyltetrahydrofolate:5'-phosphoribosyl-5-amino-4-imidazolecarboxamide formyltransferase (EC 2.1.2.3), encoded by DGo_CA2298 or DGo_CA0959.
- (6R)-5,10-methylenetetrahydrofolate + H2O + glycine <-> L-serine + (6S)-5,6,7,8-tetrahydrofolate in the intracellular. 5,10-Methylenetetrahydrofolate:glycine hydroxymethyltransferase (EC 2.1.2.1), encoded by DGo_CA2693 or DGo_CA0483.
- NH4(+) + dihydrolipoylprotein + (6R)-5,10-methylenetetrahydrofolate <-> (6S)-5,6,7,8-tetrahydrofolate + S(8)-aminomethyldihydrolipoylprotein in the intracellular. S-aminomethyldihydrolipoylprotein:(6S)-tetrahydrofolate aminomethyltransferase (ammonia-forming) (EC 2.1.2.10), encoded by DGo_CA0483 or DGo_CA2693.
- H2O + 10-formyltetrahydrofolate(2-) <-> H(+) + formate + (6S)-5,6,7,8-tetrahydrofolate in the intracellular. 10-Formyltetrahydrofolate amidohydrolase (EC 3.5.1.10), encoded by DGo_CA1287.
- ATP + formate + (6S)-5,6,7,8-tetrahydrofolate <-> 10-formyltetrahydrofolate(2-) + ADP + phosphate in the intracellular. Formate:tetrahydrofolate ligase (ADP-forming) (EC 3.5.4.9, 6.3.4.3), encoded by DGo_CA0959 or DGo_CA2298.
- H2O + (6R)-5,10-methenyltetrahydrofolate <-> H(+) + 10-formyltetrahydrofolate(2-) in the intracellular. 5,10-Methenyltetrahydrofolate 5-hydrolase (decyclizing) (EC 3.5.4.9, 6.3.4.3), encoded by DGo_CA2299.
- (6S)-5,6,7,8-tetrahydrofolate + N-formylmethionyl-tRNA(fMet) <-> 10-formyltetrahydrofolate(2-) + Met-tRNA(Met) in the intracellular. 10-Formyltetrahydrofolate:L-methionyl-tRNA N-formyltransferase (EC 2.1.2.9), encoded by DGo_CA0051.
- D-alanine zwitterion + (6R)-5,10-methylenetetrahydrofolate + H2O <-> 2-methylserine zwitterion + (6S)-5,6,7,8-tetrahydrofolate in the intracellular. 5,10-Methylenetetrahydrofolate:D-alanine 2-hydroxymethyltransferase (EC 2.1.2.7), encoded by DGo_CA0483 or DGo_CA2693.
- (6R)-5,10-methylenetetrahydrofolate + NADP(+) <-> (6R)-5,10-methenyltetrahydrofolate + NADPH in the intracellular. 5,10-methylenetetrahydrofolate:NADP+ oxidoreductase (EC 1.5.1.5), encoded by DGo_CA2299.
- H(+) + ATP + 5-Formyltetrahydrofolate <-> H(+) + (6R)-5,10-methenyltetrahydrofolate + ADP + phosphate in the intracellular. 5-Formyltetrahydrofolate cyclo-ligase (ADP-forming) (EC 6.3.3.2), encoded by DGo_CA0435 or DGo_CA0486.
- H2O + (6R)-5,10-methenyltetrahydrofolate <-> H(+) + 5-Formyltetrahydrofolate in the intracellular. S-Aminomethyldihydrolipoylprotein:(6S)-tetrahydrofolate aminomethyltransferase (ammonia-forming) (EC 2.1.2.10), encoded by DGo_CA0483.

Genes: DGo_CA0959, DGo_CA2298, DGo_CA2416, DGo_CA2693, DGo_CA0483, DGo_CA2126, DGo_CA1287, DGo_CA2127, DGo_CA2299, DGo_CA0435, DGo_CA0486, DGo_CA0051